Path2Models BMID000000142816: Pentose phosphate pathway
Organism: Staphylococcus aureus (strain TCH60)
22 reactions and 20 genes.
The model assigns no subsystems; reactions are grouped by the KEGG pathway of their KEGG reaction, so a group may be only a fragment of its pathway. Arrows are two-way because the pipeline did not curate directions.

reaction | equation | compartment | EC | gene rule | PMID
D-fructose-1,6-bisphosphate D-glyceraldehyde-3-phosphate-lyase (glycerone-phosphate-forming) | D-fructofuranose 1,6-bisphosphate(4-) ⇌ D-glyceraldehyde 3-phosphate + glycerone phosphate | intracellular | 4.1.2.13 | HMPREF0772_10586 or HMPREF0772_11065 | -
2-deoxy-D-ribose-5-phosphate acetaldehyde-lyase (D-glyceraldehyde-3-phosphate-forming) | D-glyceraldehyde 3-phosphate + acetaldehyde ⇌ 2-deoxy-D-ribofuranose 5-phosphate(2-) | intracellular | 4.1.2.4 | HMPREF0772_10360 or HMPREF0772_11053 | -
R02750 | H(+) + 2-deoxy-D-ribofuranose 5-phosphate(2-) + ADP ⇌ ATP + Deoxyribose | intracellular | 2.7.1.15 | HMPREF0772_10232 | -
2-deoxy-D-ribose 1-phosphate 1,5-phosphomutase | 2-deoxy-alpha-D-ribose 1-phosphate(2-) ⇌ 2-deoxy-D-ribofuranose 5-phosphate(2-) | intracellular | 5.4.2.7 | HMPREF0772_10359 | -
Sedoheptulose-7-phosphate:D-glyceraldehyde-3-phosphate glycolaldehyde transferase | sedoheptulose 7-phosphate(2-) + D-glyceraldehyde 3-phosphate ⇌ D-xylulose 5-phosphate(2-) + D-ribose 5-phosphate | intracellular | 2.2.1.1 | HMPREF0772_11866 | -
ATP:D-ribose-5-phosphate diphosphotransferase | H(+) + AMP + 5-phosphoribosyl diphosphate ⇌ ATP + D-ribose 5-phosphate | intracellular | 2.7.6.1 | HMPREF0772_10019 | -
D-Ribose 1,5-phosphomutase | alpha-D-ribose 1-phosphate(2-) ⇌ D-ribose 5-phosphate | intracellular | 5.4.2.2, 5.4.2.7 | HMPREF0772_10359 or HMPREF0772_10700 | -
ATP:D-ribose 5-phosphotransferase | H(+) + ADP + D-ribose 5-phosphate ⇌ ATP + beta-D-ribose | intracellular | 2.7.1.15 | HMPREF0772_10232 | -
D-ribose-5-phosphate aldose-ketose-isomerase | D-ribulose 5-phosphate(2-) ⇌ D-ribose 5-phosphate | intracellular | 5.3.1.20, 5.3.1.6 | HMPREF0772_10858 | -
D-Ribulose-5-phosphate 3-epimerase | D-xylulose 5-phosphate(2-) ⇌ D-ribulose 5-phosphate(2-) | intracellular | 5.1.3.1 | HMPREF0772_12010 | -
6-phospho-D-gluconate:NADP+ 2-oxidoreductase (decarboxylating) | CO(2) + D-ribulose 5-phosphate(2-) + NADPH ⇌ 6-phosphonatooxy-D-gluconate + NADP(+) | intracellular | 1.1.1.-, 1.1.1.44 | HMPREF0772_11629 | -
ATP:D-Gluconate 6-phosphotransferase | H(+) + 6-phosphonatooxy-D-gluconate + ADP ⇌ ATP + D-gluconate | intracellular | 2.7.1.12 | HMPREF0772_10691 | -
D-glucose-6-phosphate:NADP+ 1-oxidoreductase | H(+) + 6-O-phosphono-D-glucono-1,5-lactone + NADPH ⇌ NADP(+) + beta-D-glucose 6-phosphate(2-) | intracellular | 1.1.1.49 | HMPREF0772_11636 | -
alpha-D-Glucose 6-phosphate ketol-isomerase | alpha-D-glucose 6-phosphate(2-) ⇌ beta-D-glucose 6-phosphate(2-) | intracellular | 5.1.3.15, 5.3.1.9 | HMPREF0772_12284 | -
D-arabino-hex-3-ulose-6-phosphate formaldehyde-lyase (D-ribulose-5-phosphate-forming) | D-ribulose 5-phosphate(2-) + formaldehyde ⇌ D-arabino-hex-3-ulose 6-phosphate(2-) | intracellular | 4.1.2.-, 4.1.2.43 | HMPREF0772_12618 | -
D-arabino-hex-3-ulose-6-phosphate isomerase | beta-D-fructofuranose 6-phosphate(2-) ⇌ D-arabino-hex-3-ulose 6-phosphate(2-) | intracellular | 5.3.1.27 | HMPREF0772_12617 | -
D-Fructose 6-phosphate:D-glyceraldehyde-3-phosphate glycolaldehyde transferase | D-xylulose 5-phosphate(2-) + D-erythrose 4-phosphate(2-) ⇌ D-glyceraldehyde 3-phosphate + beta-D-fructofuranose 6-phosphate(2-) | intracellular | 2.2.1.1 | HMPREF0772_11866 | -
sedoheptulose-7-phosphate:D-glyceraldehyde-3-phosphate glyceronetransferase | D-erythrose 4-phosphate(2-) + beta-D-fructofuranose 6-phosphate(2-) ⇌ sedoheptulose 7-phosphate(2-) + D-glyceraldehyde 3-phosphate | intracellular | 2.2.1.2 | HMPREF0772_11372 | -
ATP:D-fructose-6-phosphate 1-phosphotransferase | H(+) + D-fructofuranose 1,6-bisphosphate(4-) + ADP ⇌ ATP + beta-D-fructofuranose 6-phosphate(2-) | intracellular | 2.7.1.11 | HMPREF0772_11453 or HMPREF0772_10677 | -
D-Fructose-1,6-bisphosphate 1-phosphohydrolase | H2O + D-fructofuranose 1,6-bisphosphate(4-) ⇌ beta-D-fructofuranose 6-phosphate(2-) + phosphate | intracellular | 3.1.3.11 | HMPREF0772_10677 or HMPREF0772_11453 | -
alpha-D-Glucose 6-phosphate ketol-isomerase | beta-D-fructofuranose 6-phosphate(2-) ⇌ alpha-D-glucose 6-phosphate(2-) | intracellular | 5.3.1.9 | HMPREF0772_12284 | -
ADP:D-fructose-6-phosphate 1-phosphotransferase | H(+) + AMP + D-fructofuranose 1,6-bisphosphate(4-) ⇌ ADP + beta-D-fructofuranose 6-phosphate(2-) | intracellular | 2.7.1.146 | HMPREF0772_10677 or HMPREF0772_11453 | -

Genes: HMPREF0772_10586, HMPREF0772_11065, HMPREF0772_11453, HMPREF0772_10677, HMPREF0772_12284, HMPREF0772_10232, HMPREF0772_10359, HMPREF0772_10360, HMPREF0772_11053, HMPREF0772_10019, HMPREF0772_10700, HMPREF0772_11866, HMPREF0772_10858, HMPREF0772_12010, HMPREF0772_11629, HMPREF0772_11636, HMPREF0772_10691, HMPREF0772_11372, HMPREF0772_12618, HMPREF0772_12617